# Novobiocin biosynthesis - Xanthomonas sp. CPBF 426
KEGG pathway xaz00401
Organism: Xanthomonas sp. CPBF 426 (Prokaryotes > Bacteria > other Gammaproteobacteria > Xanthomonas)
The steps and any description are KEGG's general ones. This genome's genes are matched to them by orthology.
Only part of this genome's gene assignments is listed here.
Class: Metabolism > Biosynthesis of other secondary metabolites

## Reactions
L-Tyrosine <=> 3-(4-Hydroxyphenyl)pyruvate. L-Tyrosine + 2-Oxoglutarate <=> 3-(4-Hydroxyphenyl)pyruvate + L-Glutamate (R00734, EC 2.6.1.57, 2.6.1.9). Catalysed by histidinol-phosphate aminotransferase: XSP_001656; aromatic-amino-acid transaminase: XSP_000101.
